Eubacterium_rectale (ChildrenGutMicrobialGEMs): Ubiquinone and other terpenoid-quinone biosynthesis
Organism: an organism that the file does not name
10 reactions.

1. L-Tyrosine:2-oxoglutarate aminotransferase (rxn00527), EC 2.6.1.1
   2-Oxoglutarate + L-Tyrosine <-> L-Glutamate + p-hydroxyphenylpyruvate  (cytosol)

2. rxn03397, EC 2.1.1.-
   S-Adenosyl-L-methionine + 2-Octaprenyl-6-methoxy-1,4-benzoquinone -> H+ + S-Adenosyl-homocysteine + 2-Octaprenyl-3-methyl-6-methoxy-1,4-benzoquinone  (cytosol)
   Genes: unknown gene

3. 2-Octaprenyl-3-methyl-6-methoxy-1,4-benzoquinone ,NADPH2:oxygen (rxn04139), EC 1.14.13.-
   NADPH + O2 + 2-Octaprenyl-3-methyl-6-methoxy-1,4-benzoquinone -> H2O + NADP + 2-Octaprenyl-3-methyl-5-hydroxy-6-methoxy-1,4-benzoquinone  (cytosol)
   Genes: unknown gene

4. 3-demethylubiquinone-9 3-o-methyltransferase (rxn11946), EC 2.1.1.64
   S-Adenosyl-L-methionine + 2-Octaprenyl-3-methyl-5-hydroxy-6-methoxy-1,4-benzoquinone -> S-Adenosyl-homocysteine + Ubiquinone-8  (cytosol)
   Genes: unknown gene

5. O-succinylbenzoate-CoA synthase (rxn02832), EC 4.2.1.-
   SHCHC -> H2O + Succinylbenzoate  (cytosol)
   Genes: unknown gene

6. O-Succinylbenzoate:CoA ligase (AMP-forming) (rxn02831), EC 6.2.1.26
   H+ + ATP + CoA + Succinylbenzoate -> PPi + AMP + Succinylbenzoyl-CoA  (cytosol)
   Genes: unknown gene

7. 2-octaprenyl-6-hydroxyphenol methylase (rxn03395), EC 2.1.1.222
   S-Adenosyl-L-methionine + 2-Octaprenyl-6-hydroxyphenol -> H+ + S-Adenosyl-homocysteine + 2-Octaprenyl-6-methoxyphenol  (cytosol)
   Genes: unknown gene

8. Hydroxybenzoate octaprenyltransferase (rxn03893), EC 2.5.1.-
   Farnesylfarnesylgeraniol + 4-Hydroxybenzoate -> PPi + 3-Octaprenyl-4-hydroxybenzoate  (cytosol)
   Genes: unknown gene

9. Octaprenyl-hydroxybenzoate decarboxylase (rxn03393), EC 4.1.1.-
   H+ + 3-Octaprenyl-4-hydroxybenzoate -> CO2 + 2-Octaprenylphenol  (cytosol)
   Genes: unknown gene

10. Chorismate hydroxymutase (rxn01258), EC 5.4.4.2
   Chorismate -> Isochorismate  (cytosol)
   Genes: unknown gene